A KEGG organism pathway
Organism: Osmia bicornis bicornis (red mason bee) (Eukaryotes > Animals > Insects > Hymenoptera) (part 4 of 9)
Projected from a reference pathway through KEGG orthologs, so not all of it need apply to this organism.

## Reaction sequence 58 (genes listed for only part of it)
6. [Dihydrolipoyllysine-residue succinyltransferase] S-glutaryldihydrolipoyllysine => Glutaryl-CoA. Glutaryl-CoA + Enzyme N6-(dihydrolipoyl)lysine <=> CoA + [Dihydrolipoyllysine-residue succinyltransferase] S-glutaryldihydrolipoyllysine (R02571, EC 2.3.1.61). Catalysed by 2-oxoglutarate dehydrogenase E2 component (dihydrolipoamide succinyltransferase): 114872967.
* Alternative to steps 5-6: 2-Oxoadipate <=> Glutaryl-CoA. 2-Oxoadipate + CoA + NAD+ <=> Glutaryl-CoA + CO2 + NADH + H+ (R01933, EC 1.2.1.-). Catalysed by dihydrolipoyl dehydrogenase: 114879695; 2-oxoglutarate dehydrogenase E2 component (dihydrolipoamide succinyltransferase): 114872967; 2-oxoadipate dehydrogenase E1 component: 114880363.
7. New starting compound: Enzyme N6-(dihydrolipoyl)lysine <=> Enzyme N6-(lipoyl)lysine. Reaction R07618 (114879695), as in step 6 of reaction sequence 5.
8. From the product of step 6: Glutaryl-CoA <=> Crotonoyl-CoA. Glutaryl-CoA + Electron-transferring flavoprotein <=> Crotonoyl-CoA + Reduced electron-transferring flavoprotein + CO2 (R02488, EC 1.3.8.6). Catalysed by glutaryl-CoA dehydrogenase: 114872422.
9. Crotonoyl-CoA <=> (S)-3-Hydroxybutanoyl-CoA. Reaction R03026 (Echs1, Mtpalpha), as in step 26 of reaction sequence 2.
10. (S)-3-Hydroxybutanoyl-CoA <=> Acetoacetyl-CoA. Reaction R01975. No gene is listed for this step.

## Reaction sequence 59
1. 1-Phosphatidyl-D-myo-inositol <=> (GlcNAc)1 (Ino-P)1. UDP-N-acetyl-D-glucosamine + 1-Phosphatidyl-D-myo-inositol <=> UDP + G00143 (R05916, EC 2.4.1.198). Catalysed by phosphatidylinositol N-acetylglucosaminyltransferase subunit A: PIG-A (114880470); phosphatidylinositol N-acetylglucosaminyltransferase subunit H: 114875716; phosphatidylinositol N-acetylglucosaminyltransferase subunit C: PIG-C (114873384); phosphatidylinositol N-acetylglucosaminyltransferase subunit Q: PIG-Q (114876257); phosphatidylinositol N-acetylglucosaminyltransferase subunit P: PIG-P (114872035).
2. (GlcNAc)1 (Ino-P)1 <=> (GlcN)1 (Ino-P)1. G00143 + H2O <=> G00144 + Acetate (R05917, EC 3.5.1.89). Catalysed by N-acetylglucosaminylphosphatidylinositol deacetylase: PIG-L (114876382).
3. (GlcN)1 (Ino-P)1 <=> (GlcN)1 (Ino(acyl)-P)1. G00144 + Palmitoyl-CoA <=> G00145 + CoA (R05918, EC 2.3.-.-). Catalysed by glucosaminylphosphatidylinositol acyltransferase: PIG-Wa (114876464).
4. (GlcN)1 (Ino(acyl)-P)1 <=> (GlcN)1 (Ino(acyl)-P)1 (Man)1. Dolichyl phosphate D-mannose + G00145 <=> Dolichyl phosphate + G00146 (R05919, EC 2.4.1.-). Catalysed by GPI mannosyltransferase 1 subunit M: PIG-M (114878530); GPI mannosyltransferase 1 subunit X: 114881164.
5. (GlcN)1 (Ino(acyl)-P)1 (Man)1 <=> (GlcN)1 (Ino(acyl)-P)1 (Man)2. G00146 + Dolichyl phosphate D-mannose <=> G13128 + Dolichyl phosphate (R12350, EC 2.4.1.-). Catalysed by GPI mannosyltransferase 2: PIG-V (114878609).
6. (GlcN)1 (Ino(acyl)-P)1 (Man)2 <=> (GlcN)1 (Ino(acyl)-P)1 (Man)2 (EtN)1 (P)1. G13128 + Phosphatidylethanolamine <=> G00148 + 1,2-Diacyl-sn-glycerol (R12351, EC 2.7.-.-). Catalysed by GPI ethanolamine phosphate transferase 1: PIG-N (114872864).
7. (GlcN)1 (Ino(acyl)-P)1 (Man)2 (EtN)1 (P)1 <=> (GlcN)1 (Ino(acyl)-P)1 (Man)3 (EtN)1 (P)1. Dolichyl phosphate D-mannose + G00148 <=> Dolichyl phosphate + G00149 (R05922, EC 2.4.1.-). Catalysed by GPI mannosyltransferase 3: PIG-B (114871638).
8. (GlcN)1 (Ino(acyl)-P)1 (Man)3 (EtN)1 (P)1 <=> (GlcN)1 (Ino(acyl)-P)1 (Man)3 (EtN)2 (P)2. Phosphatidylethanolamine + G00149 <=> 1,2-Diacyl-sn-glycerol + G13044 (R08107, EC 2.7.-.-). Catalysed by GPI ethanolamine phosphate transferase 2/3 subunit F: PIG-F (114872468); GPI ethanolamine phosphate transferase 3 subunit O: PIG-O (114871169).
9. (GlcN)1 (Ino(acyl)-P)1 (Man)3 (EtN)2 (P)2 <=> (GlcN)1 (Ino(acyl)-P)1 (Man)3 (EtN)3 (P)3. Phosphatidylethanolamine + G13044 <=> 1,2-Diacyl-sn-glycerol + G13152 (R12702, EC 2.7.-.-). Catalysed by GPI ethanolamine phosphate transferase 2/3 subunit F: PIG-F; ethanolamine phosphate transferase 2 subunit G: PIG-G (114871233).

## Reaction sequence 60 (genes listed for only part of it)
1. D-Ribulose 1,5-bisphosphate <=> 2-Phosphoglycolate + 3-Phospho-D-glycerate. Reaction R03140. No gene is listed for this step.
2. 2-Phosphoglycolate <=> Glycolate. 2-Phosphoglycolate + H2O <=> Glycolate + Orthophosphate (R01334, EC 3.1.3.18). Catalysed by phosphoglycolate phosphatase: 114877515, 114877516.
3. Glycolate + Oxygen <=> Glyoxylate + Hydrogen peroxide (R00475, EC 1.1.3.15). Catalysed by (S)-2-hydroxy-acid oxidase: Hao (114876527).
4. Hydrogen peroxide => Oxygen. 2 Hydrogen peroxide <=> Oxygen + 2 H2O (R00009, EC 1.11.1.6). Catalysed by catalase: 114876593, Cat (114877026).
5. From the product of step 3: Glyoxylate + L-Glutamate <=> 2-Oxoglutarate + Glycine. Glycine + 2-Oxoglutarate <=> Glyoxylate + L-Glutamate (R00372, EC 2.6.1.44). Catalysed by alanine-glyoxylate transaminase / (R)-3-amino-2-methylpropionate-pyruvate transaminase: 114879990; alanine-glyoxylate transaminase / serine-glyoxylate transaminase / serine-pyruvate transaminase: Agxt (114871159).
* Alternative to step 5: Glyoxylate <=> Glycine. L-Alanine + Glyoxylate <=> Pyruvate + Glycine (R00369, EC 2.6.1.44). Catalysed by alanine-glyoxylate transaminase / (R)-3-amino-2-methylpropionate-pyruvate transaminase: 114879990; alanine-glyoxylate transaminase / serine-glyoxylate transaminase / serine-pyruvate transaminase: Agxt.
6. Glycine <=> L-Serine. Reaction R00945 (Shmt), as in step 1 of reaction sequence 22.
7. L-Serine + Glyoxylate <=> Hydroxypyruvate + Glycine (R00588, EC 2.6.1.45). Catalysed by alanine-glyoxylate transaminase / serine-glyoxylate transaminase / serine-pyruvate transaminase: Agxt.
8. Hydroxypyruvate <=> D-Glycerate. D-Glycerate + NAD+ <=> Hydroxypyruvate + NADH + H+ (R01388, EC 1.1.1.81). Catalysed by glyoxylate/hydroxypyruvate reductase: 114875923, 114879102. Alternatively: D-Glycerate + NADP+ <=> Hydroxypyruvate + NADPH + H+ (R01392, EC 1.1.1.79, 1.1.1.81). Catalysed by glyoxylate/hydroxypyruvate reductase: 114875923, 114879102.
9. D-Glycerate <=> 3-Phospho-D-glycerate. Reaction R01514. No gene is listed for this step.
10. From the product of step 7: Glycine <=> Ammonia. Reaction R01221 (114879142, 114879695, 114880011, ppl), as in step 4 of reaction sequence 34.

## Reaction sequence 61 (genes listed for only part of it)
1. L-Methionine <=> S-Adenosyl-L-methionine. Reaction R00177 (Sam-S), as in step 1 of reaction sequence 29.
2. S-Adenosyl-L-methionine <=> S-Adenosylmethioninamine. S-Adenosyl-L-methionine + H+ <=> S-Adenosylmethioninamine + CO2 (R00178, EC 4.1.1.50). Catalysed by S-adenosylmethionine decarboxylase: SamDC (114874597).
3. S-Adenosylmethioninamine <=> 5'-Methylthioadenosine. S-Adenosylmethioninamine + Putrescine <=> 5'-Methylthioadenosine + Spermidine (R01920, EC 2.5.1.16). Catalysed by spermidine synthase: SpdS (114875917).
4. 5'-Methylthioadenosine <=> 5-Methylthio-D-ribose. Reaction R01401. No gene is listed for this step.
5. 5-Methylthio-D-ribose <=> S-Methyl-5-thio-D-ribose 1-phosphate. Reaction R04143. No gene is listed for this step.
* Alternative to steps 4-5: 5'-Methylthioadenosine <=> S-Methyl-5-thio-D-ribose 1-phosphate. 5'-Methylthioadenosine + Orthophosphate <=> Adenine + S-Methyl-5-thio-D-ribose 1-phosphate (R01402, EC 2.4.2.28). Catalysed by 5'-methylthioadenosine phosphorylase: 114880813.
6. S-Methyl-5-thio-D-ribose 1-phosphate <=> S-Methyl-5-thio-D-ribulose 1-phosphate (R04420, EC 5.3.1.23). Catalysed by methylthioribose-1-phosphate isomerase: 114880152.
7. S-Methyl-5-thio-D-ribulose 1-phosphate <=> 2,3-Diketo-5-methylthiopentyl-1-phosphate. S-Methyl-5-thio-D-ribulose 1-phosphate <=> 2,3-Diketo-5-methylthiopentyl-1-phosphate + H2O (R07392, EC 4.2.1.109). Catalysed by methylthioribulose-1-phosphate dehydratase: 114880176.
8. 2,3-Diketo-5-methylthiopentyl-1-phosphate <=> 2-Hydroxy-3-keto-5-methylthiopentenyl-1-phosphate. Reaction R07393. No gene is listed for this step.
9. 2-Hydroxy-3-keto-5-methylthiopentenyl-1-phosphate <=> 1,2-Dihydroxy-5-(methylthio)pent-1-en-3-one. Reaction R07394. No gene is listed for this step.
10. 1,2-Dihydroxy-5-(methylthio)pent-1-en-3-one <=> 4-Methylthio-2-oxobutanoic acid. 1,2-Dihydroxy-5-(methylthio)pent-1-en-3-one + Oxygen <=> 4-Methylthio-2-oxobutanoic acid + Formate (R07364, EC 1.13.11.54). Catalysed by 1,2-dihydroxy-3-keto-5-methylthiopentene dioxygenase: Adi1 (114877412).
11. 4-Methylthio-2-oxobutanoic acid <=> L-Methionine. 4-Methylthio-2-oxobutanoic acid + L-Glutamate <=> L-Methionine + 2-Oxoglutarate (R07396, EC 2.6.1.5). Catalysed by tyrosine aminotransferase: Tat.

## Reaction sequence 62 (genes listed for only part of it)
1. Heparan sulfate <=> (GlcA)2 (GlcN)1 (GlcNAc)1 (LIdoA)1 (S)4. Heparan sulfate + H2O <=> Heparan sulfate + G13034 (R07811, EC 3.2.1.166). Catalysed by heparanase: 114877484.
2. (GlcA)2 (GlcN)1 (GlcNAc)1 (LIdoA)1 (S)4 <=> (GlcA)2 (GlcN)1 (GlcNAc)1 (LIdoA)1 (S)3. G13034 + H2O <=> G13035 + Sulfate (R07812, EC 3.1.6.13). Catalysed by iduronate 2-sulfatase: Ids (114873358), 114873437.
3. (GlcA)2 (GlcN)1 (GlcNAc)1 (LIdoA)1 (S)3 <=> (GlcA)2 (GlcN)1 (GlcNAc)1 (S)3. Reaction R07813. No gene is listed for this step.
4. (GlcA)2 (GlcN)1 (GlcNAc)1 (S)3 <=> (GlcA)2 (GlcN)1 (GlcNAc)1 (S)2. G13036 + H2O <=> G13037 + Sulfate (R07814, EC 3.10.1.1). Catalysed by N-sulfoglucosamine sulfohydrolase: Sgsh (114875231).
5. (GlcA)2 (GlcN)1 (GlcNAc)1 (S)2 <=> (GlcA)2 (GlcNAc)2 (S)2. Acetyl-CoA + G13037 <=> CoA + G13038 (R07815, EC 2.3.1.78). Catalysed by heparan-alpha-glucosaminide N-acetyltransferase: 114877140, 114879285.
6. (GlcA)2 (GlcNAc)2 (S)2 <=> (GlcA)2 (GlcNAc)1 (S)2. G13038 + H2O <=> G13039 + N-Acetyl-D-glucosamine (R07816, EC 3.2.1.50). Catalysed by alpha-N-acetylglucosaminidase: Naglu (114873700).
7. (GlcA)2 (GlcNAc)1 (S)2 <=> (GlcA)2 (GlcNAc)1 (S)1. Reaction R07817. No gene is listed for this step.
8. (GlcA)2 (GlcNAc)1 (S)1 <=> (GlcA)1 (GlcNAc)1 (S)1. G13040 + H2O <=> G09660 + D-Glucuronate (R07818, EC 3.2.1.31). Catalysed by beta-glucuronidase: 114876910.
9. (GlcA)1 (GlcNAc)1 (S)1 <=> (GlcA)1 (GlcNAc)1. G09660 + H2O <=> G02632 + Sulfate (R07819, EC 3.1.6.14). Catalysed by N-acetylglucosamine-6-sulfatase: 114878052, 114878893.

## Reaction sequence 63
1. L-Glutamine <=> Carbamoyl phosphate. 2 ATP + L-Glutamine + HCO3- + H2O <=> 2 ADP + Orthophosphate + L-Glutamate + Carbamoyl phosphate (R00575, EC 6.3.5.5). Catalysed by carbamoyl-phosphate synthase / aspartate carbamoyltransferase / dihydroorotase: rudimentary (114879302).
2. Carbamoyl phosphate <=> N-Carbamoyl-L-aspartate. Carbamoyl phosphate + L-Aspartate <=> Orthophosphate + N-Carbamoyl-L-aspartate (R01397, EC 2.1.3.2). Catalysed by carbamoyl-phosphate synthase / aspartate carbamoyltransferase / dihydroorotase: rudimentary.
3. N-Carbamoyl-L-aspartate <=> (S)-Dihydroorotate. (S)-Dihydroorotate + H2O <=> N-Carbamoyl-L-aspartate (R01993, EC 3.5.2.3). Catalysed by carbamoyl-phosphate synthase / aspartate carbamoyltransferase / dihydroorotase: rudimentary.
4. (S)-Dihydroorotate <=> Orotate. (S)-Dihydroorotate + Quinone <=> Orotate + Hydroquinone (R01868, EC 1.3.5.2). Catalysed by dihydroorotate dehydrogenase: 114875137.
5. Orotate + 5-Phospho-alpha-D-ribose 1-diphosphate <=> Orotidine 5'-phosphate. Orotidine 5'-phosphate + Diphosphate <=> Orotate + 5-Phospho-alpha-D-ribose 1-diphosphate (R01870, EC 2.4.2.10). Catalysed by uridine monophosphate synthetase: r-l (114877222).
6. Orotidine 5'-phosphate <=> UMP. Orotidine 5'-phosphate <=> UMP + CO2 (R00965, EC 4.1.1.23). Catalysed by uridine monophosphate synthetase: r-l.

## Reaction sequence 64 (genes listed for only part of it)
1. (6Z,9Z,12Z,15Z,18Z,21Z)-Tetracosahexaenoyl-CoA => (2E,6Z,9Z,12Z,15Z,18Z,21Z)-Tetracosaheptaenoyl-CoA. Reaction R07934. No gene is listed for this step.
2. (2E,6Z,9Z,12Z,15Z,18Z,21Z)-Tetracosaheptaenoyl-CoA => (3R,6Z,9Z,12Z,15Z,18Z,21Z)-3-Hydroxytetracosahexaenoyl-CoA. (3R,6Z,9Z,12Z,15Z,18Z,21Z)-3-Hydroxytetracosahexaenoyl-CoA <=> (2E,6Z,9Z,12Z,15Z,18Z,21Z)-Tetracosaheptaenoyl-CoA + H2O (R07935, EC 4.2.1.119). Catalysed by (3R)-3-hydroxyacyl-CoA dehydrogenase / 3a,7a,12a-trihydroxy-5b-cholest-24-enoyl-CoA hydratase / enoyl-CoA hydratase 2: Mfe2 (114872784).
3. (3R,6Z,9Z,12Z,15Z,18Z,21Z)-3-Hydroxytetracosahexaenoyl-CoA => (6Z,9Z,12Z,15Z,18Z,21Z)-3-Oxotetracosahexaenoyl-CoA. (3R,6Z,9Z,12Z,15Z,18Z,21Z)-3-Hydroxytetracosahexaenoyl-CoA + NAD+ <=> (6Z,9Z,12Z,15Z,18Z,21Z)-3-Oxotetracosahexaenoyl-CoA + NADH + H+ (R07936, EC 1.1.1.-). Catalysed by (3R)-3-hydroxyacyl-CoA dehydrogenase / 3a,7a,12a-trihydroxy-5b-cholest-24-enoyl-CoA hydratase / enoyl-CoA hydratase 2: Mfe2.
4. (6Z,9Z,12Z,15Z,18Z,21Z)-3-Oxotetracosahexaenoyl-CoA => (4Z,7Z,10Z,13Z,16Z,19Z)-Docosahexaenoyl-CoA. (4Z,7Z,10Z,13Z,16Z,19Z)-Docosahexaenoyl-CoA + Acetyl-CoA <=> CoA + (6Z,9Z,12Z,15Z,18Z,21Z)-3-Oxotetracosahexaenoyl-CoA (R07937, EC 2.3.1.176). Catalysed by sterol carrier protein 2: ScpX (114870987).
5. New starting compound: (6Z,9Z,12Z,15Z,18Z)-Tetracosapentaenoyl-CoA => (2E,6Z,9Z,12Z,15Z,18Z)-Tetracosahexaenoyl-CoA. Reaction R07950. No gene is listed for this step.
6. (2E,6Z,9Z,12Z,15Z,18Z)-Tetracosahexaenoyl-CoA => (3R,6Z,9Z,12Z,15Z,18Z)-3-Hydroxytetracosapentaenoyl-CoA. (3R,6Z,9Z,12Z,15Z,18Z)-3-Hydroxytetracosapentaenoyl-CoA <=> (2E,6Z,9Z,12Z,15Z,18Z)-Tetracosahexaenoyl-CoA + H2O (R07951, EC 4.2.1.119). Catalysed by (3R)-3-hydroxyacyl-CoA dehydrogenase / 3a,7a,12a-trihydroxy-5b-cholest-24-enoyl-CoA hydratase / enoyl-CoA hydratase 2: Mfe2.
7. (3R,6Z,9Z,12Z,15Z,18Z)-3-Hydroxytetracosapentaenoyl-CoA => (6Z,9Z,12Z,15Z,18Z)-3-Oxotetracosapentaenoyl-CoA. (3R,6Z,9Z,12Z,15Z,18Z)-3-Hydroxytetracosapentaenoyl-CoA + NAD+ <=> (6Z,9Z,12Z,15Z,18Z)-3-Oxotetracosapentaenoyl-CoA + NADH + H+ (R07952, EC 1.1.1.-). Catalysed by (3R)-3-hydroxyacyl-CoA dehydrogenase / 3a,7a,12a-trihydroxy-5b-cholest-24-enoyl-CoA hydratase / enoyl-CoA hydratase 2: Mfe2.
8. (6Z,9Z,12Z,15Z,18Z)-3-Oxotetracosapentaenoyl-CoA => (4Z,7Z,10Z,13Z,16Z)-Docosapentaenoyl-CoA. (4Z,7Z,10Z,13Z,16Z)-Docosapentaenoyl-CoA + Acetyl-CoA <=> CoA + (6Z,9Z,12Z,15Z,18Z)-3-Oxotetracosapentaenoyl-CoA (R07953, EC 2.3.1.176). Catalysed by sterol carrier protein 2: ScpX.

## Reaction sequence 65 (genes listed for only part of it)
1. (25S)-3alpha,7alpha,12alpha-Trihydroxy-5beta-cholestan-26-oyl-CoA <=> (24E)-3alpha,7alpha,12alpha-Trihydroxy-5beta-cholest-24-enoyl-CoA. Reaction R08735. No gene is listed for this step.
2. (24E)-3alpha,7alpha,12alpha-Trihydroxy-5beta-cholest-24-enoyl-CoA <=> (24R,25R)-3alpha,7alpha,12alpha,24-Tetrahydroxy-5beta-cholestanoyl-CoA. (24R,25R)-3alpha,7alpha,12alpha,24-Tetrahydroxy-5beta-cholestanoyl-CoA <=> (24E)-3alpha,7alpha,12alpha-Trihydroxy-5beta-cholest-24-enoyl-CoA + H2O (R04813, EC 4.2.1.107). Catalysed by (3R)-3-hydroxyacyl-CoA dehydrogenase / 3a,7a,12a-trihydroxy-5b-cholest-24-enoyl-CoA hydratase / enoyl-CoA hydratase 2: Mfe2.
3. (24R,25R)-3alpha,7alpha,12alpha,24-Tetrahydroxy-5beta-cholestanoyl-CoA <=> 3alpha,7alpha,12alpha-Trihydroxy-5beta-24-oxocholestanoyl-CoA. (24R,25R)-3alpha,7alpha,12alpha,24-Tetrahydroxy-5beta-cholestanoyl-CoA + NAD+ <=> 3alpha,7alpha,12alpha-Trihydroxy-5beta-24-oxocholestanoyl-CoA + NADH + H+ (R04812, EC 1.1.1.-). Catalysed by (3R)-3-hydroxyacyl-CoA dehydrogenase / 3a,7a,12a-trihydroxy-5b-cholest-24-enoyl-CoA hydratase / enoyl-CoA hydratase 2: Mfe2.
4. 3alpha,7alpha,12alpha-Trihydroxy-5beta-24-oxocholestanoyl-CoA <=> Choloyl-CoA. Propanoyl-CoA + Choloyl-CoA <=> CoA + 3alpha,7alpha,12alpha-Trihydroxy-5beta-24-oxocholestanoyl-CoA (R03719, EC 2.3.1.176). Catalysed by sterol carrier protein 2: ScpX.
5. New starting compound: (25S)-3alpha,7alpha-Dihydroxy-5beta-cholestanoyl-CoA <=> (24E)-3alpha,7alpha-Dihydroxy-5beta-cholest-24-enoyl-CoA. Reaction R08740. No gene is listed for this step.
6. (24E)-3alpha,7alpha-Dihydroxy-5beta-cholest-24-enoyl-CoA <=> (24R,25R)-3alpha,7alpha,24-Trihydroxy-5beta-cholestanoyl-CoA. (24E)-3alpha,7alpha-Dihydroxy-5beta-cholest-24-enoyl-CoA + H2O <=> (24R,25R)-3alpha,7alpha,24-Trihydroxy-5beta-cholestanoyl-CoA (R04809, EC 4.2.1.107). Catalysed by (3R)-3-hydroxyacyl-CoA dehydrogenase / 3a,7a,12a-trihydroxy-5b-cholest-24-enoyl-CoA hydratase / enoyl-CoA hydratase 2: Mfe2.
7. (24R,25R)-3alpha,7alpha,24-Trihydroxy-5beta-cholestanoyl-CoA <=> 3alpha,7alpha-Dihydroxy-5beta-24-oxocholestanoyl-CoA. (24R,25R)-3alpha,7alpha,24-Trihydroxy-5beta-cholestanoyl-CoA + NAD+ <=> 3alpha,7alpha-Dihydroxy-5beta-24-oxocholestanoyl-CoA + NADH + H+ (R04810, EC 1.1.1.-). Catalysed by (3R)-3-hydroxyacyl-CoA dehydrogenase / 3a,7a,12a-trihydroxy-5b-cholest-24-enoyl-CoA hydratase / enoyl-CoA hydratase 2: Mfe2.
8. 3alpha,7alpha-Dihydroxy-5beta-24-oxocholestanoyl-CoA <=> Chenodeoxycholoyl-CoA. Propanoyl-CoA + Chenodeoxycholoyl-CoA <=> CoA + 3alpha,7alpha-Dihydroxy-5beta-24-oxocholestanoyl-CoA (R04811, EC 2.3.1.176). Catalysed by sterol carrier protein 2: ScpX.

## Reaction sequence 66 (genes listed for only part of it)
1. L-Glutamyl-tRNA(Glu) <=> (S)-4-Amino-5-oxopentanoate. Reaction R04109. No gene is listed for this step.
2. (S)-4-Amino-5-oxopentanoate <=> 5-Aminolevulinate. Reaction R02272. No gene is listed for this step.
3. 5-Aminolevulinate <=> Porphobilinogen. Reaction R00036 (114877572), as in step 2 of reaction sequence 14.
4. Porphobilinogen <=> Hydroxymethylbilane. Reaction R00084 (l(3)02640), as in step 3 of reaction sequence 14.
5. Hydroxymethylbilane <=> Uroporphyrinogen III. Reaction R03165 (Uros1), as in step 4 of reaction sequence 14.
6. Uroporphyrinogen III <=> Coproporphyrinogen III. Reaction R03197 (Urod), as in step 5 of reaction sequence 14.
7. Coproporphyrinogen III <=> Coproporphyrin III. Coproporphyrinogen III + 3 Oxygen <=> Coproporphyrin III + 3 Hydrogen peroxide (R04178, EC 1.3.3.15). Catalysed by protoporphyrinogen/coproporphyrinogen III oxidase: Ppox.
8. Coproporphyrin III <=> Fe-coproporphyrin III. Fe-coproporphyrin III + 2 H+ <=> Coproporphyrin III + Fe2+ (R11329, EC 4.99.1.9). Catalysed by protoporphyrin/coproporphyrin ferrochelatase: FeCH.
9. Fe-coproporphyrin III <=> Heme. Reaction R11522. No gene is listed for this step.

## Reaction sequence 67 (genes listed for only part of it)
1. (GlcNAc)3 (Man)5 (Asn)1 <=> (GlcNAc)3 (Man)3 (Asn)1. G00013 + 2 H2O <=> G00014 + 2 alpha-D-Mannose (R05984, EC 3.2.1.114). Catalysed by alpha-mannosidase II: alpha-Man-IIa (114880562).
2. (GlcNAc)3 (Man)3 (Asn)1 <=> (GlcNAc)4 (Man)3 (Asn)1. UDP-N-acetyl-D-glucosamine + G00014 <=> UDP + G00015 (R05985, EC 2.4.1.143). Catalysed by alpha-1,6-mannosyl-glycoprotein beta-1,2-N-acetylglucosaminyltransferase: Mgat2 (114880919).
3. (GlcNAc)4 (Man)3 (Asn)1 <=> (GlcNAc)5 (Man)3 (Asn)1. UDP-N-acetyl-D-glucosamine + G00015 <=> UDP + G00019 (R05986, EC 2.4.1.144). Catalysed by beta-1,4-mannosyl-glycoprotein beta-1,4-N-acetylglucosaminyltransferase: Mgat3 (114879584).
4. From the product of step 2: (GlcNAc)4 (Man)3 (Asn)1 <=> (GlcNAc)5 (Man)3 (Asn)1. UDP-N-acetyl-D-glucosamine + G00015 <=> UDP + G00020 (R05987, EC 2.4.1.145). Catalysed by alpha-1,3-mannosylglycoprotein beta-1,4-N-acetylglucosaminyltransferase A/B: Mgat4a (114871034).
5. (GlcNAc)5 (Man)3 (Asn)1 <=> (GlcNAc)6 (Man)3 (Asn)1. Reaction R05991. No gene is listed for this step.
6. (GlcNAc)6 (Man)3 (Asn)1 <=> (GlcNAc)7 (Man)3 (Asn)1. Reaction R05992. No gene is listed for this step.
7. From the product of step 2: (GlcNAc)4 (Man)3 (Asn)1 <=> Core fucose. GDP-L-fucose + G00015 <=> GDP + Core fucose (R05988, EC 2.4.1.68). Catalysed by glycoprotein 6-alpha-L-fucosyltransferase: FucT6 (114877309).
8. Core fucose <=> (Gal)2 (GlcNAc)4 (LFuc)1 (Man)3 (Asn)1. Reaction R05989. No gene is listed for this step.
9. (Gal)2 (GlcNAc)4 (LFuc)1 (Man)3 (Asn)1 <=> DS 3. Reaction R05990. No gene is listed for this step.

## Reaction sequence 68 (genes listed for only part of it)
1. UDP <=> dUDP. Reaction R02018 (114876318, RnrL, RnrS), as in step 7 of reaction sequence 13.
2. dUDP <=> dUTP. Reaction R02331 (114870871, nmdyn-D7, awd, 114876557, 114877052), as in step 8 of reaction sequence 13.
3. dUTP <=> dUMP. Reaction R02100. No gene is listed for this step.
4. dUMP <=> dTMP. dUMP + 5,10-Methylenetetrahydrofolate <=> Dihydrofolate + dTMP (R02101, EC 2.1.1.45). Catalysed by thymidylate synthase: Ts (114880079).
5. dTMP <=> dTDP. ATP + dTMP <=> ADP + dTDP (R02094, EC 2.7.4.9). Catalysed by dTMP kinase: 114871351.
6. dTDP <=> dTTP. ATP + dTDP <=> ADP + dTTP (R02093, EC 2.7.4.6). Catalysed by nucleoside-diphosphate kinase: 114870871, nmdyn-D7, awd, 114876557; adenylate/nucleoside-diphosphate kinase: 114877052.

## Reaction sequence 69 (genes listed for only part of it)
1. Keratan sulfate <=> (Gal)2 (GlcNAc)2 (S)3. Reaction R07805. No gene is listed for this step.
2. (Gal)2 (GlcNAc)2 (S)3 <=> (Gal)2 (GlcNAc)2 (S)2. Reaction R07806. No gene is listed for this step.
3. (Gal)2 (GlcNAc)2 (S)2 <=> (Gal)1 (GlcNAc)2 (S)2. G01977 + H2O <=> G13073 + D-Galactose (R07807, EC 3.2.1.23). Catalysed by beta-galactosidase: 114872045.
4. (Gal)1 (GlcNAc)2 (S)2 <=> (Gal)1 (GlcNAc)2 (S)1. G13073 + H2O <=> G13074 + Sulfate (R07808, EC 3.1.6.14). Catalysed by N-acetylglucosamine-6-sulfatase: 114878052, 114878893.
5. (Gal)1 (GlcNAc)2 (S)1 <=> (Gal)1 (GlcNAc)1 (S)1. G13074 + H2O <=> G01391 + N-Acetyl-D-glucosamine (R07809, EC 3.2.1.52). Catalysed by hexosaminidase: Hexo1 (114880743).
* Alternative to steps 4-5: (Gal)1 (GlcNAc)2 (S)2 <=> (Gal)1 (GlcNAc)1 (S)1. G13073 + H2O <=> G01391 + N-Acetyl-D-glucosamine 6-sulfate (R07810, EC 3.2.1.52). Catalysed by hexosaminidase: Hexo1.

## Reaction sequence 70 (genes listed for only part of it)
1. L-Tyrosine <=> 3,4-Dihydroxy-L-phenylalanine. Tetrahydrobiopterin + L-Tyrosine + Oxygen <=> 3,4-Dihydroxy-L-phenylalanine + Dihydrobiopterin + H2O (R01815, EC 1.14.16.2). Catalysed by tyrosine 3-monooxygenase: ple (114876902).
2. 3,4-Dihydroxy-L-phenylalanine <=> Dopamine. 3,4-Dihydroxy-L-phenylalanine <=> Dopamine + CO2 (R02080, EC 4.1.1.28). Catalysed by aromatic-L-amino-acid/L-tryptophan decarboxylase: Ddc (114876216), 114876220.
3. Dopamine <=> L-Noradrenaline. Dopamine + 2 Ascorbate + Oxygen <=> L-Noradrenaline + 2 Monodehydroascorbate + H2O (R02535, EC 1.14.17.1). Catalysed by dopamine beta-monooxygenase: Tbh (114880623).
4. L-Noradrenaline <=> L-Adrenaline. Reaction R02533. No gene is listed for this step.

## Reaction sequence 71 (genes listed for only part of it)
1. Dermatan sulfate <=> (GalNAc)2 (GlcA)1 (LIdoA)1 (S)3. Reaction R07820. No gene is listed for this step.
2. (GalNAc)2 (GlcA)1 (LIdoA)1 (S)3 <=> (GalNAc)2 (GlcA)1 (LIdoA)1 (S)2. G13041 + H2O <=> G13042 + Sulfate (R07821, EC 3.1.6.13). Catalysed by iduronate 2-sulfatase: Ids, 114873437.
3. (GalNAc)2 (GlcA)1 (LIdoA)1 (S)2 <=> (GalNAc)2 (GlcA)1 (S)2. Reaction R07822. No gene is listed for this step.
4. (GalNAc)2 (GlcA)1 (S)2 <=> (GalNAc)2 (GlcA)1 (S)1. G12336 + H2O <=> G13043 + Sulfate (R07823, EC 3.1.6.12). Catalysed by arylsulfatase B: 114880106, 114880647.
5. (GalNAc)2 (GlcA)1 (S)1 <=> DWA-2. G13043 + H2O <=> DWA-2 + N-Acetylgalactosamine (R07824, EC 3.2.1.35). Catalysed by hyaluronoglucosaminidase: 114874207.

## Reaction sequence 72 (genes listed for only part of it)
1. D-Glucose 1-phosphate <=> UDP-glucose. Reaction R00289 (UGP), as in step 3 of reaction sequence 48.
2. UDP-glucose <=> Amylose. UDP-glucose + Amylose <=> UDP + Amylose (R00292, EC 2.4.1.11). Catalysed by glycogen synthase: GlyS (114879296).
3. From the substrate of step 1: D-Glucose 1-phosphate <=> ADP-glucose. Reaction R00948. No gene is listed for this step.
4. ADP-glucose <=> Amylose. Reaction R02421. No gene is listed for this step.
5. Amylose <=> Starch (R02110, EC 2.4.1.18). Catalysed by 1,4-alpha-glucan branching enzyme: AGBE (114873813).

## Reaction sequence 73 (genes listed for only part of it)
1. Octanoyl-[acp] <=> [Lipoyl-carrier protein E2]-N6-octanoyl-L-lysine. Octanoyl-[acp] + Lipoyl-carrier protein E2 <=> [Lipoyl-carrier protein E2]-N6-octanoyl-L-lysine + Acyl-carrier protein (R12427, EC 2.3.1.181). Catalysed by lipoyltransferase 1: Lipt1 (114880331).
2. [Lipoyl-carrier protein E2]-N6-octanoyl-L-lysine <=> Enzyme N6-(dihydrolipoyl)lysine. [Lipoyl-carrier protein E2]-N6-octanoyl-L-lysine + [Fe-S] cluster scaffold protein carrying a [4Fe-4S]2+ cluster + 2 S-Adenosyl-L-methionine + 2 Reduced [2Fe-2S] ferredoxin + 8 H+ <=> Enzyme N6-(dihydrolipoyl)lysine + [Fe-S] cluster scaffold protein + 2 Hydrogen sulfide + 4 Fe2+ + 2 L-Methionine + 2 5'-Deoxyadenosine + 2 Oxidized [2Fe-2S] ferredoxin (R12423, EC 2.8.1.8). Catalysed by lipoyl synthase: Las (114873592).
3. From the substrate of step 1: Octanoyl-[acp] <=> [Glycine cleavage system H]-N6-octanoyl-L-lysine. Reaction R12428. No gene is listed for this step.
4. [Glycine cleavage system H]-N6-octanoyl-L-lysine <=> Dihydrolipoylprotein. [Glycine cleavage system H]-N6-octanoyl-L-lysine + [Fe-S] cluster scaffold protein carrying a [4Fe-4S]2+ cluster + 2 S-Adenosyl-L-methionine + 2 Reduced [2Fe-2S] ferredoxin + 8 H+ <=> Dihydrolipoylprotein + [Fe-S] cluster scaffold protein + 2 Hydrogen sulfide + 4 Fe2+ + 2 L-Methionine + 2 5'-Deoxyadenosine + 2 Oxidized [2Fe-2S] ferredoxin (R12424, EC 2.8.1.8). Catalysed by lipoyl synthase: Las.

## Reaction sequence 74 (genes listed for only part of it)
1. Putrescine <=> N-Acetylputrescine. Reaction R01156. No gene is listed for this step.
2. N-Acetylputrescine <=> N4-Acetylaminobutanal. N-Acetylputrescine + H2O + Oxygen <=> N4-Acetylaminobutanal + Ammonia + Hydrogen peroxide (R04025, EC 1.4.3.4). Catalysed by monoamine oxidase: 114879404.
3. N4-Acetylaminobutanal <=> 4-Acetamidobutanoate. N4-Acetylaminobutanal + NAD+ + H2O <=> 4-Acetamidobutanoate + NADH + H+ (R05050, EC 1.2.1.3). Catalysed by aldehyde dehydrogenase (NAD+): Aldh; aldehyde dehydrogenase family 7 member A1: Aldh7A1.
4. 4-Acetamidobutanoate <=> 4-Aminobutanoate. Reaction R01987. No gene is listed for this step.

## Reaction sequence 75 (genes listed for only part of it)
1. (Gal)2 (GlcA)1 (Xyl)1 (Ser)1 <=> (Gal)2 (GalNAc)1 (GlcA)1 (Xyl)1 (Ser)1. Reaction R05929. No gene is listed for this step.
2. (Gal)2 (GalNAc)1 (GlcA)1 (Xyl)1 (Ser)1 <=> (Gal)2 (GalNAc)1 (GlcA)2 (Xyl)1 (Ser)1. UDP-D-glucuronate + G00158 <=> UDP + G00159 (R05931, EC 2.4.1.226). Catalysed by chondroitin polymerizing factor: Chpf (114879989); chondroitin sulfate synthase: Chsy (114872731).
3. (Gal)2 (GalNAc)1 (GlcA)2 (Xyl)1 (Ser)1 <=> (Gal)2 (GalNAc)2 (GlcA)2 (Xyl)1 (Ser)1. UDP-N-acetyl-D-galactosamine + G00159 <=> UDP + G00160 (R05932, EC 2.4.1.175). Catalysed by chondroitin polymerizing factor: Chpf; chondroitin sulfate synthase: Chsy.

## Reaction sequence 76 (genes listed for only part of it)
1. L-Tryptophan <=> 5-Hydroxy-L-tryptophan. Tetrahydrobiopterin + L-Tryptophan + Oxygen <=> 5-Hydroxy-L-tryptophan + Dihydrobiopterin + H2O (R01814, EC 1.14.16.4). Catalysed by tryptophan 5-monooxygenase: Trhn (114876888).
2. 5-Hydroxy-L-tryptophan <=> Serotonin. 5-Hydroxy-L-tryptophan <=> Serotonin + CO2 (R02701, EC 4.1.1.28). Catalysed by aromatic-L-amino-acid/L-tryptophan decarboxylase: Ddc, 114876220.
3. Serotonin <=> N-Acetylserotonin. Reaction R02911. No gene is listed for this step.
4. N-Acetylserotonin <=> Melatonin. Reaction R03130. No gene is listed for this step.

## Reaction sequence 77 (genes listed for only part of it)
1. Phosphatidate <=> CDP-diacylglycerol. CTP + Phosphatidate <=> Diphosphate + CDP-diacylglycerol (R01799, EC 2.7.7.41). Catalysed by phosphatidate cytidylyltransferase: Cds (114880522).
2. CDP-diacylglycerol <=> Phosphatidylserine. Reaction R01800. No gene is listed for this step.
3. Phosphatidylserine <=> Phosphatidylethanolamine. Phosphatidylserine <=> Phosphatidylethanolamine + CO2 (R02055, EC 4.1.1.65). Catalysed by phosphatidylserine decarboxylase: Pisd (114874817).

## Further reactions
* 4,4-Dimethyl-5alpha-cholesta-8,14,24-trien-3beta-ol <=> 14-Demethyllanosterol. 14-Demethyllanosterol + NADP+ <=> 4,4-Dimethyl-5alpha-cholesta-8,14,24-trien-3beta-ol + NADPH + H+ (R05639, EC 1.3.1.70). Catalysed by Delta14-sterol reductase (lamin-B receptor): LBR (114877281).
* 4-Coumarate <=> p-Coumaroyl-CoA. ATP + 4-Coumarate + CoA <=> AMP + Diphosphate + p-Coumaroyl-CoA (R01616, EC 6.2.1.12). Catalysed by 4-coumarate--CoA ligase: 114872956, 114877374, 114878049, 114878077, 114878078, 114878997.
* Pyruvate <=> Oxaloacetate. ATP + Pyruvate + HCO3- <=> ADP + Orthophosphate + Oxaloacetate (R00344, EC 6.4.1.1). Catalysed by pyruvate carboxylase: PCB (114880482).
* Citrate <=> Acetyl-CoA. ATP + Citrate + CoA <=> ADP + Orthophosphate + Acetyl-CoA + Oxaloacetate (R00352, EC 2.3.3.8). Catalysed by ATP citrate (pro-S)-lyase: ATPCL (114876334).
* 2-Oxoglutarate <=> L-Glutamate. L-Glutamate + NADP+ + H2O <=> 2-Oxoglutarate + Ammonia + NADPH + H+ (R00248, EC 1.4.1.3). Catalysed by glutamate dehydrogenase (NAD(P)+): Gdh (114875552).
* D-Erythrose 4-phosphate + Glycerone phosphate <=> Sedoheptulose 1,7-bisphosphate. Sedoheptulose 1,7-bisphosphate <=> Glycerone phosphate + D-Erythrose 4-phosphate (R01829, EC 4.1.2.13). Catalysed by fructose-bisphosphate aldolase, class I: 114880963, Ald1.
* 7,8-Dihydroneopterin 3'-triphosphate <=> 7,8-Dihydroneopterin. 7,8-Dihydroneopterin 3'-triphosphate + 3 H2O <=> 7,8-Dihydroneopterin + 3 Orthophosphate (R04620, EC 3.1.3.1). Catalysed by alkaline phosphatase: 114871848, 114872020, 114874190.
* Dihydropteroate <=> Dihydrofolate. ATP + Dihydropteroate + L-Glutamate <=> ADP + Orthophosphate + Dihydrofolate (R02237, EC 6.3.2.17). Catalysed by folylpolyglutamate synthase: 114874386, Fpgs1 (114877619).
* Dihydrofolate <=> Tetrahydrofolate. Tetrahydrofolate + NAD+ <=> Dihydrofolate + NADH + H+ (R00936, EC 1.5.1.3). Catalysed by dihydrofolate reductase: Dhfr (114880706).
* Dihydrofolate <=> Tetrahydrofolate. Tetrahydrofolate + NADP+ <=> Dihydrofolate + NADPH + H+ (R00939, EC 1.5.1.3). Catalysed by dihydrofolate reductase: Dhfr.

Name of this pathway: Metabolic pathways - Osmia bicornis bicornis (red mason bee)
KEGG pathway obb01100
